Cardiolipin Biosynthesis CL(14:0/15:1(9Z)/15:1(9Z)/26:1(9Z)) (PW008906)

Organism: Saccharomyces cerevisiae S288C
Source: YMDB

Proteins
Probable 1-acyl-sn-glycerol-3-phosphate acyltransferase (SLC1, YDL052C, P33333); Glycerol-3-phosphate O-acyltransferase 1 (GPT1, YBL011W, P32784); Glycerol-3-phosphate O-acyltransferase 2 (GPT2, YKR067W, P36148); Lysophospholipid acyltransferase (ALE1, YOR175C, Q08548); CDP-diacylglycerol--glycerol-3-phosphate 3-phosphatidyltransferase (PGS1, YCL004W, P25578); Phosphatidate cytidylyltransferase (CDS1, YBR029C, P38221); Cardiolipin synthase (CRD1, YDL142C, Q07560); Lipase 5 (TGL5, YOR081C, Q12043); Lipase 4 (TGL4, YKR089C, P36165); Phosphatidylglycerophosphatase GEP4, mitochondrial (GEP4, YHR100C, P38812); Taz1p (N1NWI7); Cld1p (N1P9W4); Mitochondrial distribution and morphology protein 35 (MDM35, YKL053C-A, O60200); Mitochondrial distribution and morphology protein 10 (MDM10, YAL010C, P18409); Maintenance of mitochondrial morphology protein 1 (MMM1, YLL006W, P41800); Mitochondrial distribution and morphology protein 34 (MDM34, YGL219C, P53083); Phosphatidate cytidylyltransferase, mitochondrial (TAM41, YGR046W, P53230); Protein UPS1, mitochondrial (UPS1, YLR193C, Q05776); Lysophosphatidic acid:oleoyl-CoA acyltransferase 1 (LOA1, YPR139C, Q06508); Mitochondrial distribution and morphology protein 12 (MDM12, YOL009C, Q92328)

Metabolites
Coenzyme A; Glycerol 3-phosphate; Pyrophosphate; LPA(16:0/0:0); Cytidine triphosphate; Palmityl-CoA; Dihydroxyacetone phosphate; Cytidine monophosphate; NADPH; NADP; hexadec-2-enoyl-CoA; palmitoyl-CoA; hydron; water; phosphate; PA(16:0/16:1(9Z)); CL(14:0/15:1(9Z)/15:1(9Z)/26:1(9Z)); 1-MLCL(0:0/14:0/15:1(9Z)/15:1(9Z)); 2-MLCL(14:0/15:1(9Z)/15:1(9Z)/0:0); CDP-DG(14:0/15:1(9Z)); CDP-DG(15:1(9Z)/26:1(9Z)); PA(14:0/15:1(9Z)); PGP(16:0/16:0); PG(16:0/16:0); Glycerone phosphate

Reactions of these enzymes among the pathway's metabolites
1. PA(14:0/15:1(9Z)) + Hydrogen Ion + Cytidine triphosphate => Pyrophosphate + CDP-DG(14:0/15:1(9Z)); enzyme: Phosphatidate cytidylyltransferase (CDS1), Phosphatidate cytidylyltransferase, mitochondrial (TAM41)
2. CDP-DG(14:0/15:1(9Z)) + Glycerol 3-phosphate => PGP(16:0/16:0) + Hydrogen Ion + Cytidine monophosphate; enzyme: CDP-diacylglycerol--glycerol-3-phosphate 3-phosphatidyltransferase (PGS1)
3. PGP(16:0/16:0) + water => phosphate + PG(16:0/16:0); enzyme: Phosphatidylglycerophosphatase GEP4, mitochondrial (GEP4)
4. PG(16:0/16:0) + CDP-DG(15:1(9Z)/26:1(9Z)) => Cytidine monophosphate + Hydrogen Ion + CL(14:0/15:1(9Z)/15:1(9Z)/26:1(9Z)); enzyme: Cardiolipin synthase (CRD1)
5. CL(14:0/15:1(9Z)/15:1(9Z)/26:1(9Z)) => 1-MLCL(0:0/14:0/15:1(9Z)/15:1(9Z)); enzyme: Cld1p (N1P9W4)
6. 2-MLCL(14:0/15:1(9Z)/15:1(9Z)/0:0) => CL(14:0/15:1(9Z)/15:1(9Z)/26:1(9Z)); enzyme: Taz1p (N1NWI7)